AGORA2 Mycobacterium avium subsp paratuberculosis MAP4: Cholesterol metabolism
Organism: Mycobacterium avium subsp paratuberculosis MAP4
4 reactions and 7 genes.
Reactions are grouped by the subsystem they have in other AGORA2 strains.

- Dimethylallyl diphosphate + Isopentenyl diphosphate -> Geranyl diphosphate + Diphosphate in the cytoplasm. Dimethylallyltranstransferase (EC 2.5.1.1), encoded by (MAP4_RS19735 or MAP4_RS03585 or MAP4_RS09590) and unknown genes.
- Geranyl diphosphate + Isopentenyl diphosphate -> Farnesyl diphosphate + Diphosphate in the cytoplasm. Geranyltranstransferase (EC 2.5.1.10), encoded by MAP4_RS20810 or unknown genes and (MAP4_RS09590 or MAP4_RS19735 or MAP4_RS03585)).
- Farnesyl diphosphate + Isopentenyl diphosphate -> 2-trans,6-trans,10-trans-geranylgeranyl diphosphate(3-) + Diphosphate in the cytoplasm. Farnesyltranstransferase (EC 2.5.1.29), encoded by MAP4_RS20810 or MAP4_RS19735 or MAP4_RS03585 or MAP4_RS09590 or MAP4_RS03575 or WP_003874968.1.
- H+ + NADH + O2 + squalene -> (S)-2,3-epoxysqualene + H2O + NAD+ in the cytoplasm. Squalene epoxidase (nad[c]), encoded by WP_003874401.1.

Genes: MAP4_RS19735, MAP4_RS03585, MAP4_RS09590, MAP4_RS20810, MAP4_RS03575, WP_003874968.1, WP_003874401.1